Amino acids and related molecules in an organism or community that the file does not name
Subsystem of SRR9274579.asm1 (Gibbons-Lab/2021_microbiome_course_data), a genome-scale metabolic model of an organism or community that the file does not name. It holds 19 reactions and 13 genes.
The model file names no subsystems; reactions are grouped by the subsystem or pathway that their identifiers have in BiGG, VMH, KEGG or MetaCyc, so a group may be only a fragment of its pathway.

reaction | equation | compartment | EC | gene rule | PMID
Tetrahydrodipicolinate acetyltransferase | Acetyl-CoA + H2O + 2,3,4,5-Tetrahydrodipicolinate <=> N Acetyl L 2 amino 6 oxopimelate + CoA | cytosol | 2.3.1.-, 2.3.1.89 | - | -
Acetyl L L diaminopimelate aminotransferase | N Acetyl L 2 amino 6 oxopimelate + L-Glutamate => N6 Acetyl LL 2 6 diaminopimelate + 2-Oxoglutarate | cytosol | - | k141_634_26 | -
N6 acetyl LL 2 6 diaminoheptanedioate amidohydrolase | N6 Acetyl LL 2 6 diaminopimelate + H2O <=> LL-2,6-Diaminoheptanedioate + Acetate | cytosol | - | k141_848_2 | -
Histidinol phosphate transaminase | L-Glutamate + 3-(Imidazol-4-yl)-2-oxopropyl phosphate <=> 2-Oxoglutarate + L-Histidinol phosphate | cytosol | 2.6.1.9 | k141_1188_259 | -
Dihydroxy acid dehydratase  2 3 dihydroxy 3 methylpentanoate | (R)-2,3-Dihydroxy-3-methylpentanoate => R 2 Oxo 3 methylpentanoate + H2O | cytosol | - | k141_1188_162 | -
Isoleucine dehydrogenase | H2O + L-Isoleucine + NAD+ <=> R 2 Oxo 3 methylpentanoate + H+ + NADH + Ammonium | cytosol | 1.4.1.20, 1.4.1.9 | - | -
3 hydroxyisobutyryl CoA hydrolase | H2O + S 3 Hydroxyisobutyryl CoA C25H38N7O18P3S => 3-Hydroxy-2-methylpropanoate + CoA + 2 H+ | cytosol | 3.1.2.4 | - | -
3 hydroxyisobutyrate dehydrogenase | 3-Hydroxy-2-methylpropanoate + NAD+ => 2-Methyl-3-oxopropanoate + H+ + NADH | cytosol | - | k141_706_64 | -
Imidazole glycerol 3 phosphate synthase | L-Glutamine + 5-[(5-phospho-1-deoxyribulos-1-ylamino)methylideneamino]-1-(5-phosphoribosyl)imidazole-4-carboxamide => 5-Amino-1-(5-Phospho-D-ribosyl)imidazole-4-carboxamide + D-erythro-1-(Imidazol-4-yl)glycerol 3-phosphate + L-Glutamate + H+ | cytosol | 2.4.2.-, 4.1.3.- | k141_1248_39 or (k141_1188_256 and k141_1248_39) | -
Imidazoleglycerol phosphate dehydratase | D-erythro-1-(Imidazol-4-yl)glycerol 3-phosphate => H2O + 3-(Imidazol-4-yl)-2-oxopropyl phosphate | cytosol | 4.2.1.19 | k141_1188_258 | -
Ornithine transacetylase | N2-Acetyl-L-ornithine + L-Glutamate <=> N-Acetyl-L-glutamate + L Ornithine | cytosol | 2.3.1.35 | k141_329_8 | -
Ornithine carbamoyltransferase | Carbamoyl phosphate + L Ornithine <=> L-Citrulline + H+ + Phosphate | cytosol | 2.1.3.3 | k141_329_5 | -
L methionine S oxide reductase  trdrd | L Methionine S oxide + Reduced thioredoxin => H2O + L-Methionine + Oxidized thioredoxin | cytosol | 1.8.4.13, 1.8.4.14 | k141_706_33 | -
L methionine R oxide  H2O2 | Hydrogen peroxide + L-Methionine => H2O + L methionine R oxide | cytosol | - | k141_706_33 | -
L methionine R oxide reductase  trdrd | L methionine R oxide + Reduced thioredoxin => H2O + L-Methionine + Oxidized thioredoxin | cytosol | - | k141_706_33 | -
Phosphoribosyl AMP cyclohydrolase | H2O + 1-(5-Phosphoribosyl)-AMP => 1-(5-Phosphoribosyl)-5-[(5-phosphoribosylamino)methylideneamino]imidazole-4-carboxamide | cytosol | 3.5.4.19 | k141_1248_38 | -
Sulfinoalanine decarboxylase | L-Cysteate + H+ => CO2 + Taurine | cytosol | 4.1.1.15, 4.1.1.29 | - | -
O succinylhomoserine lyase  methanethiol | Methanethiol + O-Succinyl-L-homoserine => H+ + L-Methionine + Succinate | cytosol | 4.2.99.9 | k141_1117_21 | -
Tryptophanase  L cysteine | L-Cysteine + H2O => Hydrogen sulfide + Ammonium + Pyruvate | cytosol | 4.4.1.1, 4.4.1.28, 4.4.1.8 | k141_1117_21 | -